EMBL GEMs Campylobacter upsaliensis DSM 5365: Transport, Outer Membrane Porin
Organism: Campylobacter upsaliensis DSM 5365
68 reactions and 1 gene.
The model file names no subsystems; reactions are grouped by the subsystem or pathway that their identifiers have in BiGG, VMH, KEGG or MetaCyc, so a group may be only a fragment of its pathway.

- L-alanine-D-glutamate-meso-2,6-diaminoheptanedioate [extracellular space] <=> L-alanine-D-glutamate-meso-2,6-diaminoheptanedioate [periplasm]. LalaDgluMdap (tripeptide) transport via diffusion (extracellular to periplasm), no gene assigned.
- 4-Hydroxy-benzyl alcohol [extracellular space] <=> 4-Hydroxy-benzyl alcohol [periplasm]. 4-hydroxy-benzyl alcohol transport via diffusion (extracellular to periplasm), encoded by WP_027304375.1.
- Acetate [extracellular space] <=> Acetate [periplasm]. Acetate transport via diffusion (extracellular to periplasm), encoded by WP_027304375.1.
- Adenine [extracellular space] <=> Adenine [periplasm]. Adenine transport via diffusion (extracellular to periplasm), no gene assigned.
- D-Alanyl-D-alanine [extracellular space] <=> D-Alanyl-D-alanine [periplasm]. D-alanyl-D-alanine (DalaDala) transport via diffusion (extracellular to periplasm), no gene assigned.
- N-Acetyl-D-glucosamine(anhydrous)N-Acetylmuramic acid [extracellular space] <=> N-Acetyl-D-glucosamine(anhydrous)N-Acetylmuramic acid [periplasm]. GlcNAc-anhMurNAc transport via diffusion (extracellular to periplasm), no gene assigned.
- L-Arginine [extracellular space] <=> L-Arginine [periplasm]. L-arginine transport via diffusion (extracellular to periplasm), no gene assigned.
- L-Asparagine [extracellular space] <=> L-Asparagine [periplasm]. L-asparagine transport via diffusion (extracellular to periplasm), no gene assigned.
- L-Aspartate [extracellular space] <=> L-Aspartate [periplasm]. L-aspartate transport via diffusion (extracellular to periplasm), no gene assigned.
- Butyrate (n-C4:0) [extracellular space] <=> Butyrate (n-C4:0) [periplasm]. Butyrate transport via diffusion (extracellular to periplasm), encoded by WP_027304375.1.
- Calcium [extracellular space] <=> Calcium [periplasm]. Calcium (Ca+2) transport via diffusion (extracellular to periplasm) (EC 3.6.3.8), encoded by WP_027304375.1.
- Cadmium [extracellular space] <=> Cadmium [periplasm]. Cadmium (Cd+2) transport via diffusion (extracellular to periplasm), encoded by WP_027304375.1.
- Choline [extracellular space] <=> Choline [periplasm]. Choline transport via diffusion (extracellular to periplasm), no gene assigned.
- Chloride [extracellular space] <=> Chloride [periplasm]. Chloride (Cl-1) transport via diffusion (extracellular to periplasm), encoded by WP_027304375.1.
- CO2 [extracellular space] <=> CO2 [periplasm]. CO2 transport via diffusion (extracellular to periplasm), encoded by WP_027304375.1.
- Co2+ [extracellular space] <=> Co2+ [periplasm]. Cobalt (Co+2) transport via diffusion (extracellular to periplasm), encoded by WP_027304375.1.
- Cu2+ [extracellular space] <=> Cu2+ [periplasm]. Copper (Cu+2) transport via diffusion (extracellular to periplasm), encoded by WP_027304375.1.
- Cu+ [extracellular space] <=> Cu+ [periplasm]. Copper (Cu+1) transport via diffusion (extracellular to periplasm), encoded by WP_027304375.1.
- D-Alanine [extracellular space] <=> D-Alanine [periplasm]. D-Alanine transport via diffusion (extracellular to periplasm), no gene assigned.
- Ethanolamine [extracellular space] <=> Ethanolamine [periplasm]. Ethanolamine transport via diffusion (extracellular), no gene assigned.
- Ethanol [extracellular space] <=> Ethanol [periplasm]. Ethanol transport via diffusion (extracellular to periplasm), encoded by WP_027304375.1.
- Fe2+ [extracellular space] <=> Fe2+ [periplasm]. Iron (II) transport via diffusion (extracellular to periplasm), encoded by WP_027304375.1.
- Fe3+ [extracellular space] <=> Fe3+ [periplasm]. Iron (III) transport via diffusion (extracellular to periplasm), encoded by WP_027304375.1.
- Formate [extracellular space] <=> Formate [periplasm]. Formate transport via diffusion (extracellular to periplasm), encoded by WP_027304375.1.
- L-Fucose [extracellular space] <=> L-Fucose [periplasm]. L-fucose transport via diffusion (extracellular to periplasm), no gene assigned.
- Fumarate [extracellular space] <=> Fumarate [periplasm]. Fumarate transport via diffusion (extracellular to periplasm), no gene assigned.
- Sn-Glycero-3-phosphocholine [extracellular space] <=> Sn-Glycero-3-phosphocholine [periplasm]. Glycero-3-phosphocholine transport via diffusion (extracellular to periplasm), no gene assigned.
- Glycerophosphoglycerol [extracellular space] <=> Glycerophosphoglycerol [periplasm]. Glycerophoglycerol transport via diffusion (extracellular to periplasm), no gene assigned.
- Sn-Glycero-3-phospho-1-inositol [extracellular space] <=> Sn-Glycero-3-phospho-1-inositol [periplasm]. Glycero-3-phospho-1-inositol transport via diffusion (extracellular to periplasm), no gene assigned.
- Glycerophosphoserine [extracellular space] <=> Glycerophosphoserine [periplasm]. Glycerophosphserine transport via diffusion (extracellular to periplasm), no gene assigned.
- D-Galacturonate [extracellular space] <=> D-Galacturonate [periplasm]. D-galacturonate transport via diffusion (extracellular to periplasm), encoded by WP_027304375.1.
- D-Glucuronate [extracellular space] <=> D-Glucuronate [periplasm]. D-glucuronat transport via diffusion (extracellular to periplasm), encoded by WP_027304375.1.
- L-Glutamine [extracellular space] <=> L-Glutamine [periplasm]. L-glutamine transport via diffusion (extracellular to periplasm), no gene assigned.
- Glycolate [extracellular space] <=> Glycolate [periplasm]. Glycolate transport via diffusion (extracellular to periplasm), no gene assigned.
- Glycerol [extracellular space] <=> Glycerol [periplasm]. Glycerol transport via diffusion (extracellular to periplasm), encoded by WP_027304375.1.
- H2O [extracellular space] <=> H2O [periplasm]. H2O transport via diffusion (extracellular to periplasm), encoded by WP_027304375.1 (can also be spontaneous).
- Hydrogen sulfide [extracellular space] <=> Hydrogen sulfide [periplasm]. H2s transport via diffusion (extracellular to periplasm), no gene assigned.
- H2 [extracellular space] <=> H2 [periplasm]. Hydrogen transport via diffusion (extracellular to periplasm), encoded by WP_027304375.1.
- H+ [extracellular space] <=> H+ [periplasm]. Proton transport via diffusion (extracellular to periplasm), encoded by WP_027304375.1.
- Hypoxanthine [extracellular space] <=> Hypoxanthine [periplasm]. Hypoxanthine transport via diffusion (extracellular to periplasm), encoded by WP_027304375.1.
- L-Isoleucine [extracellular space] <=> L-Isoleucine [periplasm]. L-isoleucine transport via diffusion (extracellular to periplasm), encoded by WP_027304375.1.
- Indole [extracellular space] <=> Indole [periplasm]. Indole transport via diffusion (extracellular to periplasm), no gene assigned.
- Myo-Inositol [extracellular space] <=> Myo-Inositol [periplasm]. Inositol transport via diffusion (extracellular to periplasm), no gene assigned.
- Potassium [extracellular space] <=> Potassium [periplasm]. Potassium transport via diffusion (extracellular to periplasm), encoded by WP_027304375.1.
- L-alanine-L-glutamate [extracellular space] <=> L-alanine-L-glutamate [periplasm]. L-alanyl-L-glutamate transport via diffusion (extracellular to periplasm), no gene assigned.
- L-Leucine [extracellular space] <=> L-Leucine [periplasm]. L-leucine transport via diffusion (extracellular to periplasm), encoded by WP_027304375.1.
- L-Lysine [extracellular space] <=> L-Lysine [periplasm]. L-lysine transport via diffusion (extracellular to periplasm), encoded by WP_027304375.1.
- Methanol [extracellular space] <=> Methanol [periplasm]. Methanol transport via diffusion (extracellular to periplasm), encoded by WP_027304375.1.
- Magnesium [extracellular space] <=> Magnesium [periplasm]. Magnesium (Mg+2) transport via diffusion (extracellular to periplasm), encoded by WP_027304375.1.
- Mn2+ [extracellular space] <=> Mn2+ [periplasm]. Manganese (Mn+2) transport via diffusion (extracellular to periplasm), encoded by WP_027304375.1.
- Molybdate [extracellular space] <=> Molybdate [periplasm]. Molybdate transport via diffusion (extracellular to periplasm), encoded by WP_027304375.1.
- Sodium [extracellular space] <=> Sodium [periplasm]. Sodium transport via diffusion (extracellular to periplasm), encoded by WP_027304375.1.
- Ammonium [extracellular space] <=> Ammonium [periplasm]. Ammonia transport via diffusion (extracellular to periplasm), encoded by WP_027304375.1 (can also be spontaneous).
- Nickel [extracellular space] <=> Nickel [periplasm]. Nickel transport via diffusion (extracellular to periplasm), encoded by WP_027304375.1.
- Nitrite [extracellular space] <=> Nitrite [periplasm]. Nitrite transport via diffusion (extracellular to periplasm), encoded by WP_027304375.1.
- Nitrate [extracellular space] <=> Nitrate [periplasm]. Nitrate transport via diffusion (extracellular to periplasm), encoded by WP_027304375.1.
- Oxaloacetate [extracellular space] <=> Oxaloacetate [periplasm]. Oxaloacetate transport via diffusion extracellular to periplasm (EC 5.3.2.2), no gene assigned.
- Orotate [extracellular space] <=> Orotate [periplasm]. Orotate transport via diffusion (extracellular to periplasm), no gene assigned.
- Phosphate [extracellular space] <=> Phosphate [periplasm]. Phosphate transport via diffusion (extracellular to periplasm), encoded by WP_027304375.1.
- Propionate (n-C3:0) [extracellular space] <=> Propionate (n-C3:0) [periplasm]. Propionate transport via diffusion, encoded by WP_027304375.1.
- L-Proline [extracellular space] <=> L-Proline [periplasm]. L-proline transport via diffusion (extracellular to periplasm), no gene assigned.
- Pyruvate [extracellular space] <=> Pyruvate [periplasm]. Pyruvate transport via diffusion (extracellular to periplasm), encoded by WP_027304375.1.
- Sulfite [extracellular space] <=> Sulfite [periplasm]. Sulfite transport via diffusion (extracellular to periplasm), encoded by WP_027304375.1.
- Sulfate [extracellular space] <=> Sulfate [periplasm]. Sulfate transport via diffusion (extracellular to periplasm), encoded by WP_027304375.1.
- Spermidine [extracellular space] <=> Spermidine [periplasm]. Spermidine transport via diffusion (extracellular to periplasm), no gene assigned.
- Thiosulfate [extracellular space] <=> Thiosulfate [periplasm]. Thiosulfate transport via diffusion (extracellular to periplasm), encoded by WP_027304375.1.
- L-Valine [extracellular space] <=> L-Valine [periplasm]. L-valine transport via diffusion (extracellular to periplasm), encoded by WP_027304375.1.
- Zinc [extracellular space] <=> Zinc [periplasm]. Zinc (Zn+2) transport via diffusion (extracellular to periplasm), encoded by WP_027304375.1.